One subsystem of EMBL GEMs Bacillus cytotoxicus NVH 391 98, a genome-scale metabolic model of Bacillus cytotoxicus NVH 391 98: 8 reactions and 14 genes.
The model file names no subsystems; reactions are grouped by the subsystem or pathway that their identifiers have in BiGG, VMH, KEGG or MetaCyc, so a group may be only a fragment of its pathway.

- L-Alanine <-> D-Alanine in the cytosol. Alanine racemase (EC 5.1.1.1), encoded by WP_011983365.1 or WP_012094048.1.
- 2-Oxoglutarate + L-Alanine <-> L-Glutamate + Pyruvate in the cytosol. L-alanine transaminase (EC 2.6.1.2), encoded by WP_012094454.1 or WP_012095967.1.
- 2-Oxoglutarate + L-Aspartate <-> L-Glutamate + Oxaloacetate in the cytosol. Aspartate transaminase (EC 2.6.1.1), encoded by WP_011984131.1 or WP_012093757.1 or WP_012094454.1 or WP_012094508.1.
- L-Asparagine + H2O -> L-Aspartate + Ammonium in the cytosol. L-asparaginase (EC 3.5.1.38), encoded by WP_011984293.1.
- L-Aspartate + ATP + L-Glutamine + H2O -> AMP + L-Asparagine + L-Glutamate + H+ + Diphosphate in the cytosol. Asparagine synthase (glutamine-hydrolysing) (EC 6.3.5.4), encoded by WP_012093901.1 or WP_012094137.1 or WP_041809521.1.
- L-Aspartate + ATP + Ammonium -> AMP + L-Asparagine + H+ + Diphosphate in the cytosol. Asparagine synthetase (EC 6.3.1.1), encoded by WP_012093919.1.
- L-Aspartate + H2O + O2 -> Hydrogen peroxide + Ammonium + Oxaloacetate in the cytosol. L-aspartate oxidase (EC 1.4.3.2), encoded by WP_012095605.1.
- L-Aspartate -> Fumarate + Ammonium in the cytosol. L-aspartase (EC 4.3.1.1), encoded by WP_011983634.1.

Subsystem: Alanine and Aspartate Metabolism